One subsystem of AGORA2 Streptococcus agalactiae LMG 15081, a genome-scale metabolic model of Streptococcus agalactiae LMG 15081, version 2.01: 7 reactions and 7 genes.

1. Erythronate 4-phosphate (4per) dehydrogenase, EC 1.1.1.290
   4-Phospho-D-erythronate + NAD+ ⇌ H+ + NADH + 2-Oxo-3-hydroxy-4-phosphobutanoate  (cytosol)
   Genes: 1105272.3.1654_4.peg

2. O-Phospho-4-hydroxy-L-threonine:2-oxoglutarate aminotransferase, EC 2.6.1.52
   L-glutamate + 2-Oxo-3-hydroxy-4-phosphobutanoate ⇌ 2-Oxoglutarate + O-Phospho-4-hydroxy-L-threonine  (cytosol)
   Genes: 1105272.3.1656.peg

3. 4-Hydroxy-L-threonine synthase, EC 4.2.3.1
   H2O + O-Phospho-4-hydroxy-L-threonine → 4-Hydroxy-L-threonine + phosphate  (cytosol)
   Genes: SAG0081_RS118760 or WP_001029130.1

4. Pyridoxine biosynthesis glutamine amidotransferase, EC 2.4.2.-
   Glyceraldehyde 3-phosphate + L-glutamine + D-ribulose 5-phosphate(2-) → L-glutamate + 3 H2O + H+ + phosphate + Pyridoxal 5-phosphate  (cytosol)

5. Pyridoxamine Kinase, EC 2.7.1.35
   ATP + Pyridoxamine → ADP + H+ + Pyridoxamine 5-phosphate  (cytosol)
   Genes: WP_001220331.1 or SAG0081_RS114160

6. Pyridoxal Kinase, EC 2.7.1.35
   ATP + Pyridoxal → ADP + H+ + Pyridoxal 5-phosphate  (cytosol)
   Genes: 1105272.3.849_12.peg

7. Pyridoxine Kinase, EC 2.7.1.35
   ATP + Pyridoxine → ADP + H+ + Pyridoxine 5-phosphate  (cytosol)
   Genes: WP_001220331.1 or SAG0081_RS114160

Subsystem: Vitamin B6 metabolism